Pathway: Sulfur cycle - Burkholderia sp. YI23
KEGG pathway byi01320
Organism: Burkholderia sp. YI23 (Prokaryotes > Bacteria > Betaproteobacteria > Burkholderia)
Projected from a reference pathway through KEGG orthologs, so not all of it need apply to this organism.
Class: Pathway map

## Reactions
Sulfate => Adenylyl sulfate. ATP + Sulfate <=> Diphosphate + Adenylyl sulfate (R00529, EC 2.7.7.4). Catalysed by sulfate adenylyltransferase subunit 1: BYI23_A005770; sulfate adenylyltransferase subunit 2: BYI23_A005760.
3'-Phosphoadenylyl sulfate => Sulfite. Thioredoxin + 3'-Phosphoadenylyl sulfate <=> Thioredoxin disulfide + Sulfite + Adenosine 3',5'-bisphosphate (R02021, EC 1.8.4.8). Catalysed by phosphoadenosine phosphosulfate reductase: BYI23_A005750.
Sulfite => Hydrogen sulfide. Hydrogen sulfide + 3 NADP+ + 3 H2O <=> Sulfite + 3 NADPH + 3 H+ (R00858, EC 1.8.1.2). Catalysed by sulfite reductase (NADPH) hemoprotein beta-component: BYI23_A005730, BYI23_B008740.
Thiosulfate => Sulfate. Thiosulfate + 5 H2O + 8 Ferricytochrome c <=> 2 Sulfate + 8 Ferrocytochrome c + 10 H+ (R10151). Catalysed by sulfur-oxidizing protein SoxY: BYI23_B014570.
